A KEGG organism pathway
Organism: Amycolatopsis mediterranei RB (Prokaryotes > Bacteria > Actinomycetota > Amycolatopsis)
Derived from the reference map by orthology, which does not show that the pathway is active here.

## Reaction sequence 1
(1) Pyruvate => (S)-2-Acetolactate. (S)-2-Acetolactate + CO2 <=> 2 Pyruvate (R00226, EC 2.2.1.6). Catalysed by acetolactate synthase I/II/III large subunit: ilvB (B737_1674), ilvB (B737_2987), ilvB (B737_0335), ilvB (B737_2594), ilvB (B737_7766); acetolactate synthase I/III small subunit: ilvH (B737_1675).
(2) (S)-2-Acetolactate <=> 3-Hydroxy-3-methyl-2-oxobutanoic acid (R05071, EC 1.1.1.86). Catalysed by ketol-acid reductoisomerase: ilvC (B737_1676).
(3) 3-Hydroxy-3-methyl-2-oxobutanoic acid <=> (R)-2,3-Dihydroxy-3-methylbutanoate. (R)-2,3-Dihydroxy-3-methylbutanoate + NADP+ <=> 3-Hydroxy-3-methyl-2-oxobutanoic acid + NADPH + H+ (R04440, EC 1.1.1.86). Catalysed by ketol-acid reductoisomerase: ilvC.
  Alternative to steps 2-3: (S)-2-Acetolactate => (R)-2,3-Dihydroxy-3-methylbutanoate. (R)-2,3-Dihydroxy-3-methylbutanoate + NADP+ <=> (S)-2-Acetolactate + NADPH + H+ (R04439, EC 1.1.1.86). Catalysed by ketol-acid reductoisomerase: ilvC.
(4) (R)-2,3-Dihydroxy-3-methylbutanoate => 3-Methyl-2-oxobutanoic acid. (R)-2,3-Dihydroxy-3-methylbutanoate <=> 3-Methyl-2-oxobutanoic acid + H2O (R04441, EC 4.2.1.9). Catalysed by dihydroxy-acid dehydratase: ilvD (B737_1672), ilvD (B737_7390).
(5) 3-Methyl-2-oxobutanoic acid => L-Valine. L-Valine + 2-Oxoglutarate <=> 3-Methyl-2-oxobutanoic acid + L-Glutamate (R01214, EC 2.6.1.42). Catalysed by branched-chain amino acid aminotransferase: ilvE (B737_2160), ilvE (B737_4696).
(6) New starting compound: 2-Oxobutanoate => (S)-2-Aceto-2-hydroxybutanoate. Pyruvate + 2-Oxobutanoate <=> (S)-2-Aceto-2-hydroxybutanoate + CO2 (R08648, EC 2.2.1.6). Catalysed by acetolactate synthase I/II/III large subunit: ilvB; acetolactate synthase I/III small subunit: ilvH.
(7) (S)-2-Aceto-2-hydroxybutanoate <=> (R)-3-Hydroxy-3-methyl-2-oxopentanoate (R05069, EC 1.1.1.86). Catalysed by ketol-acid reductoisomerase: ilvC.
(8) (R)-3-Hydroxy-3-methyl-2-oxopentanoate <=> (R)-2,3-Dihydroxy-3-methylpentanoate. (R)-2,3-Dihydroxy-3-methylpentanoate + NADP+ <=> (R)-3-Hydroxy-3-methyl-2-oxopentanoate + NADPH + H+ (R05068, EC 1.1.1.86). Catalysed by ketol-acid reductoisomerase: ilvC.
(9) (R)-2,3-Dihydroxy-3-methylpentanoate => (S)-3-Methyl-2-oxopentanoic acid. (R)-2,3-Dihydroxy-3-methylpentanoate <=> (S)-3-Methyl-2-oxopentanoic acid + H2O (R05070, EC 4.2.1.9). Catalysed by dihydroxy-acid dehydratase: ilvD.
(10) (S)-3-Methyl-2-oxopentanoic acid => L-Isoleucine. L-Isoleucine + 2-Oxoglutarate <=> (S)-3-Methyl-2-oxopentanoic acid + L-Glutamate (R02199, EC 2.6.1.42). Catalysed by branched-chain amino acid aminotransferase: ilvE.

## Reaction sequence 2
(1) 3-Methyl-2-oxobutanoic acid + Acetyl-CoA => alpha-Isopropylmalate. alpha-Isopropylmalate + CoA <=> Acetyl-CoA + 3-Methyl-2-oxobutanoic acid + H2O (R01213, EC 2.3.3.13). Catalysed by 2-isopropylmalate synthase: leuA (B737_1686), leuA (B737_8752).
(2) alpha-Isopropylmalate <=> (2R,3S)-3-Isopropylmalate. alpha-Isopropylmalate <=> 2-Isopropylmaleate + H2O (R03968, EC 4.2.1.33). Catalysed by 3-isopropylmalate/(R)-2-methylmalate dehydratase large subunit: leuC (B737_1711); 3-isopropylmalate/(R)-2-methylmalate dehydratase small subunit: leuD (B737_1712). Then: (2R,3S)-3-Isopropylmalate <=> 2-Isopropylmaleate + H2O (R04001, EC 4.2.1.33). Catalysed by 3-isopropylmalate/(R)-2-methylmalate dehydratase large subunit: leuC; 3-isopropylmalate/(R)-2-methylmalate dehydratase small subunit: leuD.
(3) (2R,3S)-3-Isopropylmalate => 4-Methyl-2-oxopentanoate. (2R,3S)-3-Isopropylmalate + NAD+ <=> (2S)-2-Isopropyl-3-oxosuccinate + NADH + H+ (R04426, EC 1.1.1.85). Catalysed by 3-isopropylmalate dehydrogenase: leuB (B737_1685). Then: 4-Methyl-2-oxopentanoate + CO2 <=> (2S)-2-Isopropyl-3-oxosuccinate (R01652). Non-enzymatic.

## Reaction sequence 3 (genes listed for only part of it)
(1) Pyruvate => (R)-2-Methylmalate. Reaction R07399. No gene is listed for this step.
(2) (R)-2-Methylmalate => 2-Methylmaleate. (R)-2-Methylmalate <=> 2-Methylmaleate + H2O (R03896, EC 4.2.1.35). Catalysed by 3-isopropylmalate/(R)-2-methylmalate dehydratase large subunit: leuC; 3-isopropylmalate/(R)-2-methylmalate dehydratase small subunit: leuD.
(3) 2-Methylmaleate => D-erythro-3-Methylmalate. 2-Methylmaleate + H2O <=> D-erythro-3-Methylmalate (R03898, EC 4.2.1.35). Catalysed by 3-isopropylmalate/(R)-2-methylmalate dehydratase large subunit: leuC; 3-isopropylmalate/(R)-2-methylmalate dehydratase small subunit: leuD.
(4) D-erythro-3-Methylmalate => 2-Oxobutanoate. 2-Oxobutanoate + CO2 + NADH + H+ <=> D-erythro-3-Methylmalate + NAD+ (R00994, EC 1.1.1.85). Catalysed by 3-isopropylmalate dehydrogenase: leuB.

## Further reactions
  L-Threonine => 2-Oxobutanoate. L-Threonine <=> 2-Oxobutanoate + Ammonia (R00996, EC 4.3.1.19). Catalysed by threonine dehydratase: ilvA (B737_1624), ilvA (B737_3283), ilvA (B737_5790), ilvA (B737_7980), ilvA (B737_8451).
  L-Leucine <=> 4-Methyl-2-oxopentanoate. L-Leucine + 2-Oxoglutarate <=> 4-Methyl-2-oxopentanoate + L-Glutamate (R01090, EC 2.6.1.42). Catalysed by branched-chain amino acid aminotransferase: ilvE.

Name of this pathway: Valine, leucine and isoleucine biosynthesis - Amycolatopsis mediterranei RB
KEGG pathway amz00290
Class: Metabolism > Amino acid metabolism

## Modules complete in this genome
  Valine/isoleucine biosynthesis, pyruvate => valine / 2-oxobutanoate => isoleucine (M00019)
  Isoleucine biosynthesis, threonine => 2-oxobutanoate => isoleucine (M00570)
  Leucine biosynthesis, 2-oxoisovalerate => 2-oxoisocaproate (M00432)
